Fatty acid elongation in Acidothermus cellulolyticus 11B
Subsystem of KBase model GCF_000015025.1, a genome-scale metabolic model of Acidothermus cellulolyticus 11B. It holds 18 reactions and 6 genes.
The model file names no subsystems; reactions are grouped by the subsystem or pathway that their identifiers have in BiGG, VMH, KEGG or MetaCyc, so a group may be only a fragment of its pathway.

1. (S)-3-Hydroxyhexadecanoyl-CoA:NAD+ oxidoreductase, EC 1.1.1.211, 1.1.1.35
   NAD + (S)-3-Hydroxyhexadecanoyl-CoA ⇌ NADH + H+ + 3-Oxopalmitoyl-CoA  (cytosol)
   Genes: ACEL_RS03390 and ACEL_RS00770

2. myristoyl-CoA:acetylCoA C-myristoyltransferase, EC 2.3.1.155, 2.3.1.16
   Acetyl-CoA + Myristoyl-CoA ⇌ CoA + 3-Oxopalmitoyl-CoA  (cytosol)
   Genes: ACEL_RS03455 and ACEL_RS03225

3. Hexanoyl-CoA:acetyl-CoA C-acyltransferase, EC 2.3.1.16
   Acetyl-CoA + Hexanoyl-CoA ⇌ CoA + 3-Oxooctanoyl-CoA  (cytosol)
   Genes: ACEL_RS03455 and ACEL_RS03225

4. (S)-Hydroxyoctanoyl-CoA:NAD+ oxidoreductase, EC 1.1.1.211, 1.1.1.35
   NAD + (S)-Hydroxyoctanoyl-CoA ⇌ NADH + H+ + 3-Oxooctanoyl-CoA  (cytosol)
   Genes: ACEL_RS03390 and ACEL_RS00770

5. (S)-Hydroxydecanoyl-CoA hydro-lyase, EC 4.2.1.17, 4.2.1.74
   (S)-Hydroxydecanoyl-CoA ⇌ H2O + (2E)-Decenoyl-CoA  (cytosol)
   Genes: ACEL_RS03510 and ACEL_RS09485

6. (S)-3-Hydroxydodecanoyl-CoA hydro-lyase, EC 4.2.1.17, 4.2.1.74
   (S)-3-Hydroxydodecanoyl-CoA ⇌ H2O + (2E)-Dodecenoyl-CoA  (cytosol)
   Genes: ACEL_RS03510 and ACEL_RS09485

7. (S)-3-Hydroxytetradecanoyl-CoA:NAD+ oxidoreductase, EC 1.1.1.211, 1.1.1.35
   NAD + (S)-3-Hydroxytetradecanoyl-CoA ⇌ NADH + H+ + 3-Oxotetradecanoyl-CoA  (cytosol)
   Genes: ACEL_RS03390 and ACEL_RS00770

8. Lauroyl-CoA:acetyl-CoA C-acyltransferase, EC 2.3.1.16
   Acetyl-CoA + Lauroyl-CoA ⇌ CoA + 3-Oxotetradecanoyl-CoA  (cytosol)
   Genes: ACEL_RS03455 and ACEL_RS03225

9. (S)-3-Hydroxyhexadecanoyl-CoA hydro-lyase, EC 4.2.1.17, 4.2.1.74
   (S)-3-Hydroxyhexadecanoyl-CoA ⇌ H2O + (2E)-Hexadecenoyl-CoA  (cytosol)
   Genes: ACEL_RS03510 and ACEL_RS09485

10. (S)-Hydroxydecanoyl-CoA:NAD+ oxidoreductase, EC 1.1.1.211, 1.1.1.35
   NAD + (S)-Hydroxydecanoyl-CoA ⇌ NADH + H+ + 3-Oxodecanoyl-CoA  (cytosol)
   Genes: ACEL_RS03390 and ACEL_RS00770

11. Octanoyl-CoA:acetyl-CoA C-acyltransferase, EC 2.3.1.16
   Acetyl-CoA + Octanoyl-CoA ⇌ CoA + 3-Oxodecanoyl-CoA  (cytosol)
   Genes: ACEL_RS03455 and ACEL_RS03225

12. (S)-Hydroxyoctanoyl-CoA hydro-lyase, EC 4.2.1.17, 4.2.1.74
   (S)-Hydroxyoctanoyl-CoA ⇌ H2O + (2E)-Octenoyl-CoA  (cytosol)
   Genes: ACEL_RS03510 and ACEL_RS09485

13. Decanoyl-CoA:acetyl-CoA C-acyltransferase, EC 2.3.1.16
   Acetyl-CoA + Decanoyl-CoA ⇌ CoA + 3-Oxododecanoyl-CoA  (cytosol)
   Genes: ACEL_RS03455 and ACEL_RS03225

14. (S)-3-Hydroxydodecanoyl-CoA:NAD+ oxidoreductase, EC 1.1.1.211, 1.1.1.35
   NAD + (S)-3-Hydroxydodecanoyl-CoA ⇌ NADH + H+ + 3-Oxododecanoyl-CoA  (cytosol)
   Genes: ACEL_RS03390 and ACEL_RS00770

15. (S)-Hydroxyhexanoyl-CoA:NAD+ oxidoreductase, EC 1.1.1.211, 1.1.1.35
   NAD + (S)-Hydroxyhexanoyl-CoA ⇌ NADH + H+ + 3-Oxohexanoyl-CoA  (cytosol)
   Genes: ACEL_RS03390 and ACEL_RS00770

16. butanoyl-CoA:acetyl-CoA C-butanoyltransferase, EC 2.3.1.16, 2.3.1.9
   Acetyl-CoA + Butyryl-CoA ⇌ CoA + 3-Oxohexanoyl-CoA  (cytosol)
   Genes: (ACEL_RS03455 and ACEL_RS03225) or (ACEL_RS03455 and ACEL_RS03225)

17. (S)-3-Hydroxytetradecanoyl-CoA hydro-lyase, EC 4.2.1.17, 4.2.1.74
   (S)-3-Hydroxytetradecanoyl-CoA ⇌ H2O + (2E)-Tetradecenoyl-CoA  (cytosol)
   Genes: ACEL_RS03510 and ACEL_RS09485

18. (S)-Hydroxyhexanoyl-CoA hydro-lyase, EC 4.2.1.-, 4.2.1.17, 4.2.1.74
   (S)-Hydroxyhexanoyl-CoA → H2O + (2E)-Hexenoyl-CoA  (cytosol)